Transport, Inner Membrane in an organism or community that the file does not name (part 1 of 2)
Subsystem of 1432_or_mb1_mdr_rdr_dp_mb2_lib_bz_fix (JorgeAEP/JorgeEspejel_MasterThesis), a genome-scale metabolic model of an organism or community that the file does not name. It holds 243 reactions and 254 genes.
The model file names no subsystems; reactions are grouped by the subsystem or pathway that their identifiers have in BiGG, VMH, KEGG or MetaCyc, so a group may be only a fragment of its pathway.

1. 1,2 diacylglycerol transport via flipping (periplasm to cytoplasm, n-C12:0) (12DGR120tipp)
   1,2-Diacyl-sn-glycerol (didodecanoyl, n-C12:0) [periplasm] => 1,2-Diacyl-sn-glycerol (didodecanoyl, n-C12:0) [cytosol]
   MetaNetX MNXR94675

2. 1,2 diacylglycerol transport via flipping (periplasm to cytoplasm, n-C14:0) (12DGR140tipp)
   1,2-Diacyl-sn-glycerol (ditetradecanoyl, n-C14:0) [periplasm] => 1,2-Diacyl-sn-glycerol (ditetradecanoyl, n-C14:0) [cytosol]
   MetaNetX MNXR94676

3. 1,2 diacylglycerol transport via flipping (periplasm to cytoplasm, n-C14:1) (12DGR141tipp)
   1,2-Diacyl-sn-glycerol (ditetradec-7-enoyl, n-C14:1) [periplasm] => 1,2-Diacyl-sn-glycerol (ditetradec-7-enoyl, n-C14:1) [cytosol]
   MetaNetX MNXR94677

4. 1,2 diacylglycerol transport via flipping (periplasm to cytoplasm, n-C16:1) (12DGR161tipp)
   1,2-Diacyl-sn-glycerol (dihexadec-9-enoyl, n-C16:1) [periplasm] => 1,2-Diacyl-sn-glycerol (dihexadec-9-enoyl, n-C16:1) [cytosol]
   MetaNetX MNXR94679

5. 1,2 diacylglycerol transport via flipping (periplasm to cytoplasm, n-C18:0) (12DGR180tipp)
   1,2-Diacyl-sn-glycerol (dioctadecanoyl, n-C18:0) [periplasm] => 1,2-Diacyl-sn-glycerol (dioctadecanoyl, n-C18:0) [cytosol]
   MetaNetX MNXR94680

6. 2 5 diketo D gluconate transport via proton symport  reversible  periplasm (25DKGLCNt2rpp)
   2,5-diketo-D-gluconate [periplasm] + H+ [periplasm] => 2,5-diketo-D-gluconate [cytosol] + H+ [cytosol]

7. 2-Acyl-sn-glycero-3-phosphoethanolamine (n-C12:0) transporter via facilitated diffusion (periplasm) (2AGPE120tipp)
   2-Acyl-sn-glycero-3-phosphoethanolamine (n-C12:0) [periplasm] => 2-Acyl-sn-glycero-3-phosphoethanolamine (n-C12:0) [cytosol]
   MetaNetX MNXR94750

8. 2-Acyl-sn-glycero-3-phosphoethanolamine (n-C14:0) transporter via facilitated diffusion (periplasm) (2AGPE140tipp)
   2-Acyl-sn-glycero-3-phosphoethanolamine (n-C14:0) [periplasm] => 2-Acyl-sn-glycero-3-phosphoethanolamine (n-C14:0) [cytosol]
   MetaNetX MNXR94751

9. 2-Acyl-sn-glycero-3-phosphoethanolamine (n-C14:1) transporter via facilitated diffusion (periplasm) (2AGPE141tipp)
   2-Acyl-sn-glycero-3-phosphoethanolamine (n-C14:1) [periplasm] => 2-Acyl-sn-glycero-3-phosphoethanolamine (n-C14:1) [cytosol]
   MetaNetX MNXR94752

10. 2-Acyl-sn-glycero-3-phosphoethanolamine (n-C16:1) transporter via facilitated diffusion (periplasm) (2AGPE161tipp)
   2-Acyl-sn-glycero-3-phosphoethanolamine (n-C16:1) [periplasm] => 2-Acyl-sn-glycero-3-phosphoethanolamine (n-C16:1) [cytosol]
   MetaNetX MNXR94754

11. 2-Acyl-sn-glycero-3-phosphoethanolamine (n-C18:0) transporter via facilitated diffusion (periplasm) (2AGPE180tipp)
   2-Acyl-sn-glycero-3-phosphoethanolamine (n-C18:0) [periplasm] => 2-Acyl-sn-glycero-3-phosphoethanolamine (n-C18:0) [cytosol]
   MetaNetX MNXR94755

12. 2-Acyl-sn-glycero-3-phosphoethanolamine (n-C18:1) transporter via facilitated diffusion (periplasm) (2AGPE181tipp)
   2-Acyl-sn-glycero-3-phosphoethanolamine (n-C18:1) [periplasm] => 2-Acyl-sn-glycero-3-phosphoethanolamine (n-C18:1) [cytosol]
   MetaNetX MNXR94756

13. 2-Acyl-sn-glycero-3-phosphoglycerol (n-C12:0) transporter via facilitated diffusion (periplasm) (2AGPG120tipp)
   2-Acyl-sn-glycero-3-phosphoglycerol (n-C12:0) [periplasm] => 2-Acyl-sn-glycero-3-phosphoglycerol (n-C12:0) [cytosol]
   MetaNetX MNXR94764

14. 2-Acyl-sn-glycero-3-phosphoglycerol (n-C14:0) transporter via facilitated diffusion (periplasm) (2AGPG140tipp)
   2-Acyl-sn-glycero-3-phosphoglycerol (n-C14:0) [periplasm] => 2-Acyl-sn-glycero-3-phosphoglycerol (n-C14:0) [cytosol]
   MetaNetX MNXR94765

15. 2-Acyl-sn-glycero-3-phosphoglycerol (n-C14:1) transporter via facilitated diffusion (periplasm) (2AGPG141tipp)
   2-Acyl-sn-glycero-3-phosphoglycerol (n-C14:1) [periplasm] => 2-Acyl-sn-glycero-3-phosphoglycerol (n-C14:1) [cytosol]
   MetaNetX MNXR94766

16. 2-Acyl-sn-glycero-3-phosphoglycerol (n-C16:0) transporter via facilitated diffusion (periplasm) (2AGPG160tipp)
   2-Acyl-sn-glycero-3-phosphoglycerol (n-C16:0) [periplasm] => 2-Acyl-sn-glycero-3-phosphoglycerol (n-C16:0) [cytosol]
   MetaNetX MNXR94767

17. 2-Acyl-sn-glycero-3-phosphoglycerol (n-C16:1) transporter via facilitated diffusion (periplasm) (2AGPG161tipp)
   2-Acyl-sn-glycero-3-phosphoglycerol (n-C16:1) [periplasm] => 2-Acyl-sn-glycero-3-phosphoglycerol (n-C16:1) [cytosol]
   MetaNetX MNXR94768

18. 2-Acyl-sn-glycero-3-phosphoglycerol (n-C18:0) transporter via facilitated diffusion (periplasm) (2AGPG180tipp)
   2-Acyl-sn-glycero-3-phosphoglycerol (n-C18:0) [periplasm] => 2-Acyl-sn-glycero-3-phosphoglycerol (n-C18:0) [cytosol]
   MetaNetX MNXR94769

19. 2-Acyl-sn-glycero-3-phosphoglycerol (n-C18:1) transporter via facilitated diffusion (periplasm) (2AGPG181tipp)
   2-Acyl-sn-glycero-3-phosphoglycerol (n-C18:1) [periplasm] => 2-Acyl-sn-glycero-3-phosphoglycerol (n-C18:1) [cytosol]
   MetaNetX MNXR94770

20. 2 ketogluconate transporter (2DHGLCNkt_tpp)
   2-Dehydro-D-gluconate [periplasm] + H+ [periplasm] => 2-Dehydro-D-gluconate [cytosol] + H+ [cytosol]
   MetaNetX MNXR94790

21. 4 hydroxyphenylacetate transport in via proton symport periplasm (4HOXPACt2pp_1)
   4 Hydroxyphenylacetic acid C8H8O3 [periplasm] + H+ [periplasm] => 4 Hydroxyphenylacetic acid C8H8O3 [cytosol] + H+ [cytosol]
   MetaNetX MNXR137948

22. 4 Oxopentanoate transport via Na symport (4OXPTNtpp)
   4 Oxopentanoate [periplasm] + Sodium [periplasm] => 4 Oxopentanoate [cytosol] + Sodium [cytosol]

23. N-Acetyl-D-glucosamine transport via PEP:Pyr PTS  (periplasm) (ACGAptspp)
   N-Acetyl-D-glucosamine [periplasm] + Phosphoenolpyruvate [cytosol] => N-Acetyl-D-glucosamine 6-phosphate [cytosol] + Pyruvate [cytosol]
   Genes: KOCFGI_02813
   MetaNetX MNXR95253

24. Citrate transport via sodium symport  periplasm (ACONCt4pp)
   Cis-Aconitate [periplasm] + Sodium [periplasm] => Cis-Aconitate [cytosol] + Sodium [cytosol]
   Genes: KOCFGI_02986 and KOCFGI_05360

25. Cisaconitate transport periplasm (ACONCtupp)
   Cis-Aconitate [periplasm] => Cis-Aconitate [cytosol]
   Genes: KOCFGI_05167 and KOCFGI_05360
   MetaNetX MNXR95381

26. Acetate transport in via proton symport (ACt5pp)
   Acetate [periplasm] + 2 H+ [periplasm] => Acetate [cytosol] + 2 H+ [cytosol]
   Genes: KOCFGI_04967

27. Adenine transport via proton symport (reversible) (periplasm) (ADEt2rpp)
   Adenine [periplasm] + H+ [periplasm] => Adenine [cytosol] + H+ [cytosol]
   Genes: KOCFGI_03275 or KOCFGI_05259
   Rhea 28719, 28720; MetaNetX MNXR95446

28. AEP transport via ABC system periplasm (AEPabcpp)
   2-Aminoethylphosphonate [periplasm] + ATP [cytosol] + H2O [cytosol] => 2-Aminoethylphosphonate [cytosol] + ADP [cytosol] + H+ [cytosol] + Phosphate [cytosol]
   Genes: (KOCFGI_04475 and KOCFGI_04477) or (KOCFGI_04853 and KOCFGI_05375) or (KOCFGI_03971 and KOCFGI_03972 and KOCFGI_03973)
   Rhea 32775, 32776; MetaNetX MNXR95498

29. D-alanyl-D-alanine (DalaDala) transport via ABC system (periplasm) (ALAALAabcpp)
   D-Alanyl-D-alanine [periplasm] + ATP [cytosol] + H2O [cytosol] => ADP [cytosol] + D-Alanyl-D-alanine [cytosol] + H+ [cytosol] + Phosphate [cytosol]
   Genes: (KOCFGI_04705 and KOCFGI_06114 and KOCFGI_06116) or (KOCFGI_03955 and KOCFGI_03957 and KOCFGI_03958 and KOCFGI_03959) or (KOCFGI_04705 and KOCFGI_04707 and KOCFGI_06115 and KOCFGI_06116) or (KOCFGI_04705 and KOCFGI_06114 and KOCFGI_06115 and KOCFGI_06116) or (KOCFGI_03955 and KOCFGI_03956 and KOCFGI_03957 and KOCFGI_03958 and KOCFGI_03959) or (KOCFGI_03955 and KOCFGI_03956 and KOCFGI_03957 and KOCFGI_03958 and KOCFGI_05665) or (KOCFGI_03956 and KOCFGI_03957 and KOCFGI_03958 and KOCFGI_04707 and KOCFGI_05665) or (KOCFGI_03956 and KOCFGI_03957 and KOCFGI_03958 and KOCFGI_05424 and KOCFGI_05665)
   MetaNetX MNXR95677

30. L-alanine transport via ABC system (periplasm) (ALAabcpp)
   L-Alanine [periplasm] + ATP [cytosol] + H2O [cytosol] => ADP [cytosol] + L-Alanine [cytosol] + H+ [cytosol] + Phosphate [cytosol]
   Genes: (KOCFGI_04887 and KOCFGI_04888) or (KOCFGI_02268 and KOCFGI_02269 and KOCFGI_04631 and KOCFGI_05276) or (KOCFGI_01962 and KOCFGI_02268 and KOCFGI_02269 and KOCFGI_02271 and KOCFGI_05276) or (KOCFGI_02268 and KOCFGI_02269 and KOCFGI_02270 and KOCFGI_04631 and KOCFGI_05275) or (KOCFGI_02268 and KOCFGI_02269 and KOCFGI_02271 and KOCFGI_04631 and KOCFGI_05276)
   MetaNetX MNXR95703

31. Ampicilin transport  periplasm (APCtpp)
   Ampicillin [periplasm] => Ampicillin [cytosol]

32. L-arginine transport via ABC system (periplasm) (ARGabcpp), EC 3.6.3.21
   L-Arginine [periplasm] + ATP [cytosol] + H2O [cytosol] => ADP [cytosol] + L-Arginine [cytosol] + H+ [cytosol] + Phosphate [cytosol]
   Genes: KOCFGI_03381 or KOCFGI_06123 or (KOCFGI_03070 and KOCFGI_04836) or (KOCFGI_03381 and KOCFGI_03696) or (KOCFGI_04794 and KOCFGI_06124) or (KOCFGI_03697 and KOCFGI_03739 and KOCFGI_06124) or (KOCFGI_03739 and KOCFGI_04794 and KOCFGI_06124) or (KOCFGI_04794 and KOCFGI_06123 and KOCFGI_06124) or (KOCFGI_01391 and KOCFGI_01393 and KOCFGI_01394 and KOCFGI_05305) or (KOCFGI_01486 and KOCFGI_04794 and KOCFGI_06120 and KOCFGI_06124)
   Rhea 29879, 29880; MetaNetX MNXR95952

33. Arginine/ornithine antiporter (periplasm) (ARGORNt7pp)
   L-Arginine [periplasm] + Ornithine [cytosol] <=> L-Arginine [cytosol] + Ornithine [periplasm]
   Rhea 34991, 34992; MetaNetX MNXR95946

34. Ornithine transport via ABC system (periplasm) (ORNabcpp), EC 3.6.3.21
   ATP [cytosol] + H2O [cytosol] + Ornithine [periplasm] => ADP [cytosol] + H+ [cytosol] + Ornithine [cytosol] + Phosphate [cytosol]
   Genes: (KOCFGI_04794 and KOCFGI_06124) or (KOCFGI_01486 and KOCFGI_03738 and KOCFGI_06120) or (KOCFGI_03697 and KOCFGI_03739 and KOCFGI_06124) or (KOCFGI_03739 and KOCFGI_04794 and KOCFGI_06124) or (KOCFGI_04794 and KOCFGI_06123 and KOCFGI_06124) or (KOCFGI_01486 and KOCFGI_04794 and KOCFGI_06120 and KOCFGI_06124)
   Rhea 29883, 29884; MetaNetX MNXR102222

35. Arsenite transporter via sodium antiport (periplasm) (ASO3t4pp)
   Arsenite [cytosol] + Sodium [periplasm] => Arsenite [periplasm] + Sodium [cytosol]
   Genes: KOCFGI_06300
   MetaNetX MNXR96071

36. L-aspartate transport via ABC system (periplasm) (ASPabcpp), EC 3.6.3.21
   L-Aspartate [periplasm] + ATP [cytosol] + H2O [cytosol] => ADP [cytosol] + L-Aspartate [cytosol] + H+ [cytosol] + Phosphate [cytosol]
   Genes: KOCFGI_01399 or KOCFGI_05000 or (KOCFGI_01399 and KOCFGI_05000) or (KOCFGI_01391 and KOCFGI_01393 and KOCFGI_01394 and KOCFGI_05305)
   Rhea 29039, 29040; MetaNetX MNXR96103

37. L-aspartate uptake via facillitated diffusion (ASPtpp)
   L-Aspartate [periplasm] <=> L-Aspartate [cytosol]

38. Bicarbonate transport via ABC system (periplasm) (BCT1_syn)
   ATP [cytosol] + H2O [cytosol] + Bicarbonate [periplasm] => ADP [cytosol] + H+ [cytosol] + Bicarbonate [cytosol] + Phosphate [cytosol]
   Genes: KOCFGI_02248 and KOCFGI_06046
   MetaNetX MNXR96227

39. Butanesulfonate transport via ABC system (periplasm) (BUTSO3abcpp)
   ATP [cytosol] + Butanesulfonate [periplasm] + H2O [cytosol] => ADP [cytosol] + Butanesulfonate [cytosol] + H+ [cytosol] + Phosphate [cytosol]
   Genes: KOCFGI_04531 or KOCFGI_05154 or KOCFGI_06046 or (KOCFGI_03980 and KOCFGI_04361) or (KOCFGI_04181 and KOCFGI_04182) or (KOCFGI_04182 and KOCFGI_05135) or (KOCFGI_04531 and KOCFGI_05313) or (KOCFGI_03980 and KOCFGI_03981 and KOCFGI_03982) or (KOCFGI_03980 and KOCFGI_03982 and KOCFGI_04361)
   MetaNetX MNXR96350

40. Calcium transport via ABC system (periplasm) (CA2abcpp), EC 3.6.3.8
   ATP [cytosol] + Calcium [periplasm] + H2O [cytosol] => ADP [cytosol] + Calcium [cytosol] + H+ [cytosol] + Phosphate [cytosol]
   Rhea 18105, 18106; MetaNetX MNXR96434

41. Cadmium (Cd+2) transport out via proton antiport (periplasm) (CD2t4pp)
   Cadmium [cytosol] + H+ [periplasm] + Potassium [periplasm] => Cadmium [periplasm] + H+ [cytosol] + Potassium [cytosol]
   Genes: (KOCFGI_01681 and KOCFGI_01682) or (KOCFGI_02286 and KOCFGI_05837)
   MetaNetX MNXR96498

42. L-Cysteinylglycine (Cys-Gly) transport via ABC system (periplasm) (CGLYabcpp)
   ATP [cytosol] + Cys Gly [periplasm] + H2O [cytosol] => ADP [cytosol] + Cys Gly [cytosol] + H+ [cytosol] + Phosphate [cytosol]
   Genes: (KOCFGI_03955 and KOCFGI_03957 and KOCFGI_03958 and KOCFGI_03959) or (KOCFGI_03955 and KOCFGI_03956 and KOCFGI_03957 and KOCFGI_03958 and KOCFGI_03959) or (KOCFGI_03955 and KOCFGI_03956 and KOCFGI_03957 and KOCFGI_03958 and KOCFGI_05665) or (KOCFGI_03956 and KOCFGI_03957 and KOCFGI_03958 and KOCFGI_04707 and KOCFGI_05665) or (KOCFGI_03956 and KOCFGI_03957 and KOCFGI_03958 and KOCFGI_05424 and KOCFGI_05665)
   MetaNetX MNXR96656

43. Chloramphenicol transport via diffusion  periplasm to cytosol (CMt2ppi)
   Chloramphenicol [periplasm] => Chloramphenicol [cytosol]

44. CO2 transporter via diffusion (periplasm) (CO2tpp)
   CO2 [periplasm] <=> CO2 [cytosol]
   Genes: none (spontaneous)
   MetaNetX MNXR96810

45. Cobalt transport out via proton antiporter (periplasm) (COBALTt4pp)
   Co2+ [cytosol] + H+ [periplasm] + Potassium [periplasm] => Co2+ [periplasm] + H+ [cytosol] + Potassium [cytosol]
   Genes: (KOCFGI_01681 and KOCFGI_01682) or (KOCFGI_02286 and KOCFGI_05837)
   MetaNetX MNXR96822

46. L-carnitine transport via ABC system (periplasm) (CRNabcpp)
   ATP [cytosol] + L-Carnitine [periplasm] + H2O [cytosol] => ADP [cytosol] + L-Carnitine [cytosol] + H+ [cytosol] + Phosphate [cytosol]
   Genes: (KOCFGI_02117 and KOCFGI_02118) or (KOCFGI_04682 and KOCFGI_04683 and KOCFGI_04709)
   Rhea 38719, 38720; MetaNetX MNXR96905

47. L-carnitine outward transport (H+ antiport) (CRNt2rpp)
   L-Carnitine [periplasm] + H+ [periplasm] => L-Carnitine [cytosol] + H+ [cytosol]
   Genes: KOCFGI_03168
   MetaNetX MNXR96907

48. Cretinine transport via proton symport  reversible  periplasm (CRTNtpp)
   Creatinine [periplasm] + H+ [periplasm] => Creatinine [cytosol] + H+ [cytosol]

49. Crotonobetaine transport via ABC system (periplasm) (CTBTabcpp)
   ATP [cytosol] + Crotonobetaine [periplasm] + H2O [cytosol] => ADP [cytosol] + Crotonobetaine [cytosol] + H+ [cytosol] + Phosphate [cytosol]
   Genes: KOCFGI_04682 and KOCFGI_04683 and KOCFGI_04709
   MetaNetX MNXR96938

50. Cronobetaine outward transport (H+ antiport) (CTBTt2rpp)
   Crotonobetaine [periplasm] + H+ [periplasm] <=> Crotonobetaine [cytosol] + H+ [cytosol]
   Genes: KOCFGI_03168
   MetaNetX MNXR96939

51. Copper transport via ABC system (periplasm) (CUabcpp), EC 3.6.3.4
   ATP [cytosol] + Copper [periplasm] + H2O [cytosol] => ADP [cytosol] + Copper [cytosol] + H+ [cytosol] + Phosphate [cytosol]
   Genes: KOCFGI_01664
   Rhea 10376, 10377; MetaNetX MNXR96952

52. Cyanate transport via proton symport  periplasm (CYANt2pp)
   Hydrogen cyanide [periplasm] + H+ [periplasm] => Hydrogen cyanide [cytosol] + H+ [cytosol]
   Genes: KOCFGI_02638 or KOCFGI_03389

53. Cytidine transport in via proton symport (periplasm) (CYTDt2pp)
   Cytidine [periplasm] + H+ [periplasm] => Cytidine [cytosol] + H+ [cytosol]
   Rhea 29983, 29984; MetaNetX MNXR97044

54. Co transport via diffusion (periplasm to cytosol) (Cotpp)
   Carbon monoxide [periplasm] <=> Carbon monoxide [cytosol]
   Genes: none (spontaneous)
   MetaNetX MNXR96863

55. D-alanine transport via ABC peptide transporter (DALAabcpp)
   D-Alanine [periplasm] + ATP [cytosol] + H2O [cytosol] => ADP [cytosol] + D-Alanine [cytosol] + H+ [cytosol] + Phosphate [cytosol]
   Genes: KOCFGI_04206 and KOCFGI_04207 and KOCFGI_04208 and KOCFGI_04209 and KOCFGI_04210

56. 1-deoxy-d-xyluose transport (DXYLUDtpp)
   1-deoxy-D-xylulose [periplasm] + H+ [periplasm] => 1-deoxy-D-xylulose [cytosol] + H+ [cytosol]
   MetaNetX MNXR97834

57. Ethanesulfonate transport via ABC system (periplasm) (ETHSO3abcpp)
   ATP [cytosol] + Ethanesulfonate [periplasm] + H2O [cytosol] => ADP [cytosol] + Ethanesulfonate [cytosol] + H+ [cytosol] + Phosphate [cytosol]
   Genes: KOCFGI_04531 or KOCFGI_05154 or KOCFGI_06046 or (KOCFGI_04181 and KOCFGI_04182) or (KOCFGI_04182 and KOCFGI_05135) or (KOCFGI_04531 and KOCFGI_05313) or (KOCFGI_03980 and KOCFGI_03981 and KOCFGI_03982)
   MetaNetX MNXR97977

58. Ethanol reversible transport via diffusion (periplasm) (ETOHtrpp)
   Ethanol [periplasm] <=> Ethanol [cytosol]
   Genes: none (spontaneous)
   Rhea 35267, 35268; MetaNetX MNXR97980

59. Fatty-acid--CoA ligase (isobutanoate transport via vectoral Co-A coupling) (FACOAL40It2pp)
   ATP [cytosol] + CoA [cytosol] + H+ [periplasm] + Isobutyrate [periplasm] => AMP [cytosol] + H+ [cytosol] + Isobutyryl-CoA [cytosol] + Diphosphate [cytosol]
   Genes: KOCFGI_05792
   MetaNetX MNXR99199

60. Fatty-acid--CoA ligase (butanoate transport via vectoral Co-A coupling) (FACOAL40t2pp)
   ATP [cytosol] + Butyrate (n-C4:0) [periplasm] + CoA [cytosol] + H+ [periplasm] => AMP [cytosol] + Butanoyl-CoA [cytosol] + H+ [cytosol] + Diphosphate [cytosol]
   Genes: KOCFGI_05792
   MetaNetX MNXR99201

61. Fatty-acid--CoA ligase (isovalerate transport via vectoral Co-A coupling) (FACOAL50It2pp)
   3-Methylbutanoic acid [periplasm] + ATP [cytosol] + CoA [cytosol] + H+ [periplasm] => AMP [cytosol] + H+ [cytosol] + Isovaleryl-CoA [cytosol] + Diphosphate [cytosol]
   Genes: KOCFGI_05792
   MetaNetX MNXR99202

62. Fatty-acid--CoA ligase (pentanoate / valerate transport via vectoral Co-A coupling) (FACOAL50t2pp)
   ATP [cytosol] + CoA [cytosol] + H+ [periplasm] + Pentanoate [periplasm] => AMP [cytosol] + H+ [cytosol] + Diphosphate [cytosol] + Pentanoyl-CoA [cytosol]
   Genes: KOCFGI_02912 or KOCFGI_03670 or KOCFGI_05792
   MetaNetX MNXR99203

63. Formaldehyde transport via diffusion (periplasm) (FALDtpp)
   Formaldehyde [periplasm] <=> Formaldehyde [cytosol]
   Genes: none (spontaneous)
   MetaNetX MNXR99238

64. Iron (III) transport via ABC system (GTP) (periplasm) (FE3Gabcpp)
   Iron (Fe3+) [periplasm] + GTP [cytosol] + H2O [cytosol] => Iron (Fe3+) [cytosol] + GDP [cytosol] + H+ [cytosol] + Phosphate [cytosol]
   Genes: KOCFGI_02134
   MetaNetX MNXR99513

65. Enterochelin transport2 via ABC system periplasm (FEENTER2tpp)
   ATP [cytosol] + Enterochelin [cytosol] + H2O [cytosol] => ADP [cytosol] + Enterochelin [periplasm] + H+ [cytosol] + Phosphate [cytosol]
   Genes: KOCFGI_03303
   MetaNetX MNXR99542

66. Formamide transport (FOAMtrpp)
   Formamide [cytosol] <=> Formamide [periplasm]
   MetaNetX MNXR99611

67. Fructoselysine transport via proton symport (periplasm) (FRULYSt2pp)
   Fructoselysine [periplasm] + H+ [periplasm] => Fructoselysine [cytosol] + H+ [cytosol]
   MetaNetX MNXR99656

68. Fructose transport via PEP:Pyr PTS (f6p generating) (periplasm) (FRUpts2pp)
   D-Fructose [periplasm] + Phosphoenolpyruvate [cytosol] => D-Fructose 6-phosphate [cytosol] + Pyruvate [cytosol]
   Genes: KOCFGI_02813
   MetaNetX MNXR99662

69. D-fructose transport via PEP:Pyr PTS (periplasm) (FRUptspp)
   D-Fructose [periplasm] + Phosphoenolpyruvate [cytosol] => D-Fructose 1-phosphate [cytosol] + Pyruvate [cytosol]
   Genes: KOCFGI_02813 or KOCFGI_03237 or (KOCFGI_02813 and KOCFGI_03237)
   MetaNetX MNXR99661

70. Fumarate transport via diffusion in (periplasm) (FUMt1pp)
   Fumarate [periplasm] <=> Fumarate [cytosol]

71. Fumarate transport via proton symport (2 H) (periplasm) (FUMt2_2pp)
   Fumarate [periplasm] + 2 H+ [periplasm] => Fumarate [cytosol] + 2 H+ [cytosol]
   Genes: KOCFGI_04967
   Rhea 29331, 29332; MetaNetX MNXR99711

72. Sn-glycerol-3-phosphocholine transport via ABC system (periplasm) (G3PCabcpp)
   ATP [cytosol] + Sn-Glycero-3-phosphocholine [periplasm] + H2O [cytosol] => ADP [cytosol] + Sn-Glycero-3-phosphocholine [cytosol] + H+ [cytosol] + Phosphate [cytosol]
   Genes: KOCFGI_03554 and KOCFGI_03555 and KOCFGI_03556 and KOCFGI_03557
   MetaNetX MNXR99873

73. Sn-glycerol-3-phosphoethanolamine transport via ABC system (periplasm) (G3PEabcpp)
   ATP [cytosol] + Sn-Glycero-3-phosphoethanolamine [periplasm] + H2O [cytosol] => ADP [cytosol] + Sn-Glycero-3-phosphoethanolamine [cytosol] + H+ [cytosol] + Phosphate [cytosol]
   Genes: KOCFGI_03554 and KOCFGI_03555 and KOCFGI_03556 and KOCFGI_03557
   MetaNetX MNXR99883

74. Sn-glycerol-3-phosphoglycerol transport via ABC system (periplasm) (G3PGabcpp)
   ATP [cytosol] + Glycerophosphoglycerol [periplasm] + H2O [cytosol] => ADP [cytosol] + Glycerophosphoglycerol [cytosol] + H+ [cytosol] + Phosphate [cytosol]
   Genes: KOCFGI_03554 and KOCFGI_03555 and KOCFGI_03556 and KOCFGI_03557
   MetaNetX MNXR99885

75. Sn-glycerol-3-phosphoethanolamine transport via ABC system (periplasm) (G3PIabcpp)
   ATP [cytosol] + Sn-Glycero-3-phospho-1-inositol [periplasm] + H2O [cytosol] => ADP [cytosol] + Sn-Glycero-3-phospho-1-inositol [cytosol] + H+ [cytosol] + Phosphate [cytosol]
   Genes: KOCFGI_03554 and KOCFGI_03555 and KOCFGI_03556 and KOCFGI_03557
   MetaNetX MNXR99887

76. D-galacturonate transport via proton symport, reversible (periplasm) (GALURt2rpp)
   D-Galacturonate [periplasm] + H+ [periplasm] => D-Galacturonate [cytosol] + H+ [cytosol]
   Genes: KOCFGI_06452
   MetaNetX MNXR100020

77. D-galactose transport via ABC system (periplasm) (GALabcpp), EC 3.6.3.17
   ATP [cytosol] + D-Galactose [periplasm] + H2O [cytosol] => ADP [cytosol] + D-Galactose [cytosol] + H+ [cytosol] + Phosphate [cytosol]
   Genes: (KOCFGI_02188 and KOCFGI_02190) or (KOCFGI_02188 and KOCFGI_02189 and KOCFGI_02190) or (KOCFGI_02188 and KOCFGI_02189 and KOCFGI_03370) or (KOCFGI_06439 and KOCFGI_06441 and KOCFGI_06442) or (KOCFGI_06440 and KOCFGI_06441 and KOCFGI_06442) or (KOCFGI_06439 and KOCFGI_06440 and KOCFGI_06441 and KOCFGI_06442)
   MetaNetX MNXR100023

78. GAproton symport transport (GAt2pp)
   Gallic acid [periplasm] + H+ [periplasm] => Gallic acid [cytosol] + H+ [cytosol]
   Rhea 36471, 36472; MetaNetX MNXR100049

79. Glycaldehyde transport via ABC system  periplasm (GCALDtabcpp)
   ATP [cytosol] + Glycolaldehyde [periplasm] + H2O [cytosol] => ADP [cytosol] + Glycolaldehyde [cytosol] + H+ [cytosol] + Phosphate [cytosol]
   Genes: KOCFGI_05143

80. D-glucuronate transport via proton symport, reversible (periplasm) (GLCURt2rpp)
   D-Glucuronate [periplasm] + H+ [periplasm] => D-Glucuronate [cytosol] + H+ [cytosol]
   Genes: KOCFGI_06452
   Rhea 28955, 28956; MetaNetX MNXR100234

81. D-glucose transport via ABC system (periplasm) (GLCabcpp), EC 3.6.3.17
   ATP [cytosol] + D-Glucose [periplasm] + H2O [cytosol] => ADP [cytosol] + D-Glucose [cytosol] + H+ [cytosol] + Phosphate [cytosol]
   Genes: (KOCFGI_02188 and KOCFGI_02190) or (KOCFGI_02188 and KOCFGI_02189 and KOCFGI_02190) or (KOCFGI_02188 and KOCFGI_02189 and KOCFGI_03370) or (KOCFGI_02538 and KOCFGI_02539 and KOCFGI_06141 and KOCFGI_06142)
   MetaNetX MNXR100236

82. D-glucose transport via PEP:Pyr PTS (periplasm) (GLCptspp)
   D-Glucose [periplasm] + Phosphoenolpyruvate [cytosol] => D-Glucose 6-phosphate [cytosol] + Pyruvate [cytosol]
   Genes: KOCFGI_02813
   MetaNetX MNXR100237

83. L-glutamine transport via ABC system (periplasm) (GLNabcpp), EC 3.6.3.21
   ATP [cytosol] + L-Glutamine [periplasm] + H2O [cytosol] => ADP [cytosol] + L-Glutamine [cytosol] + H+ [cytosol] + Phosphate [cytosol]
   Genes: KOCFGI_02632 or (KOCFGI_02632 and KOCFGI_03071) or (KOCFGI_02632 and KOCFGI_03697) or (KOCFGI_03070 and KOCFGI_04836)
   Rhea 29895, 29896; MetaNetX MNXR100258

84. L-glutamate transport via ABC system (periplasm) (GLUabcpp), EC 3.6.3.21
   ATP [cytosol] + L-Glutamate [periplasm] + H2O [cytosol] => ADP [cytosol] + L-Glutamate [cytosol] + H+ [cytosol] + Phosphate [cytosol]
   Genes: KOCFGI_01399 or KOCFGI_05000 or (KOCFGI_01399 and KOCFGI_05000) or (KOCFGI_01391 and KOCFGI_01393 and KOCFGI_01394 and KOCFGI_05305)
   Rhea 29035, 29036; MetaNetX MNXR100299

85. L-glutamate transport via proton symport, reversible (periplasm) (GLUt2rpp)
   L-Glutamate [periplasm] + H+ [periplasm] => L-Glutamate [cytosol] + H+ [cytosol]
   Genes: KOCFGI_06180 and KOCFGI_06181
   MetaNetX MNXR100300

86. Na+/glutamate symport (periplasm) (GLUt4pp)
   L-Glutamate [periplasm] + Sodium [periplasm] => L-Glutamate [cytosol] + Sodium [cytosol]
   Genes: KOCFGI_06180 and KOCFGI_06181
   Rhea 29031, 29032; MetaNetX MNXR100285

87. Sn-Glycerol 2-phosphate transport via ABC system (periplasm) (GLYC2Pabcpp)
   ATP [cytosol] + Glycerol 2-phosphate [periplasm] + H2O [cytosol] => ADP [cytosol] + Glycerol 2-phosphate [cytosol] + H+ [cytosol] + Phosphate [cytosol]
   Genes: KOCFGI_03554 and KOCFGI_03555 and KOCFGI_03556 and KOCFGI_03557
   Rhea 34759, 34760; MetaNetX MNXR100318

88. Sn-Glycerol 3-phosphate transport via ABC system (periplasm) (GLYC3Pabcpp), EC 3.6.3.20
   ATP [cytosol] + Glycerol 3-phosphate [periplasm] + H2O [cytosol] => ADP [cytosol] + Glycerol 3-phosphate [cytosol] + H+ [cytosol] + Phosphate [cytosol]
   Genes: KOCFGI_03554 and KOCFGI_03555 and KOCFGI_03556 and KOCFGI_03557
   Rhea 21668, 21669; MetaNetX MNXR100320

89. Glycerol transport via channel (periplasm) (GLYCtpp)
   Glycerol [cytosol] <=> Glycerol [periplasm]
   Genes: none (spontaneous)
   Rhea 29675, 29676; MetaNetX MNXR100343

90. Guanosine transport out via proton antiport (periplasm) (GSNt3pp)
   Guanosine [cytosol] + H+ [periplasm] => Guanosine [periplasm] + H+ [cytosol]
   Genes: KOCFGI_03773

91. Guanine transport in via proton symport (periplasm) (GUAt2pp)
   Guanine [periplasm] + H+ [periplasm] => Guanine [cytosol] + H+ [cytosol]
   Genes: KOCFGI_03275 or KOCFGI_05259
   MetaNetX MNXR100466

92. H2O transport via diffusion (periplasm) (H2Otpp)
   H2O [periplasm] <=> H2O [cytosol]
   Genes: KOCFGI_01814 or KOCFGI_01815 (can also be spontaneous)
   Rhea 29667, 29668; MetaNetX MNXR98641

93. Hydrogen transport diffusion (periplasm) (H2tpp)
   Hydrogen [periplasm] <=> Hydrogen [cytosol]
   Genes: none (spontaneous)
   MetaNetX MNXR100495

94. S 3 Hydroxyacetylthio acid transport diffusion C40   periplasm (HAT40tpp)
   3 Hydroxy 4 acetylthiobutanoic acid [periplasm] <=> 3 Hydroxy 4 acetylthiobutanoic acid [cytosol]

95. Mercury  Hg2  transport via diffusion  periplasm to cytoplasm (HG2tppi)
   Mercury charged 2 [periplasm] => Mercury charged 2 [cytosol]

96. L-histidine transport via ABC system (periplasm) (HISabcpp), EC 3.6.3.21
   ATP [cytosol] + H2O [cytosol] + L-Histidine [periplasm] => ADP [cytosol] + H+ [cytosol] + L-Histidine [cytosol] + Phosphate [cytosol]
   Genes: (KOCFGI_04887 and KOCFGI_04888) or (KOCFGI_03697 and KOCFGI_06123 and KOCFGI_06124) or (KOCFGI_03739 and KOCFGI_04794 and KOCFGI_06124) or (KOCFGI_04794 and KOCFGI_06123 and KOCFGI_06124) or (KOCFGI_01391 and KOCFGI_01393 and KOCFGI_01394 and KOCFGI_05305)
   Rhea 29891, 29892; MetaNetX MNXR100644

97. L-histidine reversible transport via proton symport (periplasm) (HISt2rpp)
   H+ [periplasm] + L-Histidine [periplasm] => H+ [cytosol] + L-Histidine [cytosol]
   Genes: KOCFGI_03017
   Rhea 37047, 37048; MetaNetX MNXR100645

98. H+/K+ gastric/non-gastric P-ATPase and ABC ATPase (periplasm) (HKtpp), EC 3.6.3.10, 3.6.3.12
   ATP [cytosol] + H2O [cytosol] + Potassium [periplasm] => ADP [cytosol] + H+ [periplasm] + Potassium [cytosol] + Phosphate [cytosol]
   Genes: KOCFGI_02655 and KOCFGI_02656 and KOCFGI_02657
   Rhea 16777, 16778; MetaNetX MNXR100657

99. L-homoserineserine efflux via proton symport (HOMt2pp)
   H+ [periplasm] + L-Homoserine [cytosol] => H+ [cytosol] + L-Homoserine [periplasm]
   Genes: KOCFGI_01834 or KOCFGI_03504
   Rhea 29003, 29004; MetaNetX MNXR100676

100. Hypoxanthine transport in via proton symport (periplasm) (HXANt2pp)
   H+ [periplasm] + Hypoxanthine [periplasm] => H+ [cytosol] + Hypoxanthine [cytosol]
   Genes: KOCFGI_03275
   MetaNetX MNXR100748

101. Citrate transport via sodium symport  periplasm (ICITt4pp)
   Isocitrate [periplasm] + Sodium [periplasm] => Isocitrate [cytosol] + Sodium [cytosol]
   Genes: KOCFGI_02986 and KOCFGI_05360

102. Isocitrate transport periplasm (ICITtupp)
   Isocitrate [periplasm] => Isocitrate [cytosol]
   Genes: KOCFGI_05167 and KOCFGI_05360
   MetaNetX MNXR100788

103. L-isoleucine transport via ABC system (periplasm) (ILEabcpp)
   ATP [cytosol] + H2O [cytosol] + L-Isoleucine [periplasm] => ADP [cytosol] + H+ [cytosol] + L-Isoleucine [cytosol] + Phosphate [cytosol]
   Genes: (KOCFGI_01391 and KOCFGI_01393 and KOCFGI_01394 and KOCFGI_05305) or (KOCFGI_02268 and KOCFGI_02269 and KOCFGI_04631 and KOCFGI_05276) or (KOCFGI_01962 and KOCFGI_02268 and KOCFGI_02269 and KOCFGI_02270 and KOCFGI_02271) or (KOCFGI_01962 and KOCFGI_02268 and KOCFGI_02269 and KOCFGI_02271 and KOCFGI_05276) or (KOCFGI_02268 and KOCFGI_02269 and KOCFGI_02270 and KOCFGI_04631 and KOCFGI_05275) or (KOCFGI_02268 and KOCFGI_02269 and KOCFGI_02271 and KOCFGI_04631 and KOCFGI_05276) or (KOCFGI_02556 and KOCFGI_02557 and KOCFGI_02558 and KOCFGI_02559 and KOCFGI_02560) or (KOCFGI_04206 and KOCFGI_04207 and KOCFGI_04208 and KOCFGI_04209 and KOCFGI_04210)
   Rhea 29819, 29820; MetaNetX MNXR100821

104. Indole transport via proton symport, irreversible (periplasm) (INDOLEt2pp)
   H+ [periplasm] + Indole [periplasm] => H+ [cytosol] + Indole [cytosol]
   Genes: KOCFGI_01775 or (KOCFGI_00999 and KOCFGI_01775) or (KOCFGI_01774 and KOCFGI_01775) or (KOCFGI_01774 and KOCFGI_02285) or (KOCFGI_00999 and KOCFGI_01774 and KOCFGI_01775)
   Rhea 29227, 29228; MetaNetX MNXR100835

105. Inosine transport out via proton antiport (perisplasm) (INSt3pp)
   H+ [periplasm] + Inosine [cytosol] => H+ [cytosol] + Inosine [periplasm]
   Genes: KOCFGI_03773

106. Isethionate transport via ABC system (periplasm) (ISETACabcpp)
   ATP [cytosol] + H2O [cytosol] + Isethionic acid [periplasm] => ADP [cytosol] + H+ [cytosol] + Isethionic acid [cytosol] + Phosphate [cytosol]
   Genes: KOCFGI_04531 or KOCFGI_05154 or KOCFGI_06046 or (KOCFGI_03980 and KOCFGI_04361) or (KOCFGI_04181 and KOCFGI_04182) or (KOCFGI_04182 and KOCFGI_05135) or (KOCFGI_04531 and KOCFGI_05313) or (KOCFGI_03980 and KOCFGI_03981 and KOCFGI_03982) or (KOCFGI_03980 and KOCFGI_03982 and KOCFGI_04361)
   MetaNetX MNXR100880

107. KDO(2)-lipid IV A transport via ABC system (periplasm) (K2L4Aabcpp)
   ATP [cytosol] + H2O [cytosol] + KDO(2)-lipid IV(A) [cytosol] => ADP [cytosol] + H+ [cytosol] + KDO(2)-lipid IV(A) [periplasm] + Phosphate [cytosol]
   Genes: KOCFGI_02375 or KOCFGI_02728 or KOCFGI_03336
   Rhea 35247, 35248; MetaNetX MNXR100899

108. Lactose transport via proton aniport (periplasm) (LCTSt3ipp)
   H+ [periplasm] + Lactose [cytosol] => H+ [cytosol] + Lactose [periplasm]
   Genes: KOCFGI_00404 or KOCFGI_02471
   Rhea 28863, 28864; MetaNetX MNXR101026

109. L-cysteate transport via ABC system (periplasm) (LCYSTabcpp)
   L-Cysteate [periplasm] + ATP [cytosol] + H2O [cytosol] => L-Cysteate [cytosol] + ADP [cytosol] + H+ [cytosol] + Phosphate [cytosol]
   Genes: KOCFGI_06046 or (KOCFGI_04181 and KOCFGI_04182)
   MetaNetX MNXR101033

110. L-leucine transport via ABC system (periplasm) (LEUabcpp)
   ATP [cytosol] + H2O [cytosol] + L-Leucine [periplasm] => ADP [cytosol] + H+ [cytosol] + L-Leucine [cytosol] + Phosphate [cytosol]
   Genes: (KOCFGI_04887 and KOCFGI_04888) or (KOCFGI_01391 and KOCFGI_01393 and KOCFGI_01394 and KOCFGI_05305) or (KOCFGI_01962 and KOCFGI_02268 and KOCFGI_02269 and KOCFGI_05276) or (KOCFGI_02268 and KOCFGI_02269 and KOCFGI_02270 and KOCFGI_02271) or (KOCFGI_02268 and KOCFGI_02269 and KOCFGI_04631 and KOCFGI_05276) or (KOCFGI_01962 and KOCFGI_02268 and KOCFGI_02269 and KOCFGI_02270 and KOCFGI_02271) or (KOCFGI_01962 and KOCFGI_02268 and KOCFGI_02269 and KOCFGI_02271 and KOCFGI_05276) or (KOCFGI_02268 and KOCFGI_02269 and KOCFGI_02270 and KOCFGI_04631 and KOCFGI_05275) or (KOCFGI_02268 and KOCFGI_02269 and KOCFGI_02271 and KOCFGI_04631 and KOCFGI_05276) or (KOCFGI_02268 and KOCFGI_02269 and KOCFGI_02271 and KOCFGI_05274 and KOCFGI_05276) or (KOCFGI_02556 and KOCFGI_02557 and KOCFGI_02558 and KOCFGI_02559 and KOCFGI_02560) or (KOCFGI_04206 and KOCFGI_04207 and KOCFGI_04208 and KOCFGI_04209 and KOCFGI_04210)
   Rhea 29807, 29808; MetaNetX MNXR101054

111. Maltohexaose transport via ABC system (periplasm) (MALTHXabcpp)
   ATP [cytosol] + H2O [cytosol] + Maltohexaose [periplasm] => ADP [cytosol] + H+ [cytosol] + Maltohexaose [cytosol] + Phosphate [cytosol]
   Genes: KOCFGI_03913
   MetaNetX MNXR101353

112. Maltose transport via ABC system (periplasm) (MALTabcpp), EC 3.6.3.19
   ATP [cytosol] + H2O [cytosol] + Maltose [periplasm] => ADP [cytosol] + H+ [cytosol] + Maltose [cytosol] + Phosphate [cytosol]
   Genes: KOCFGI_03913
   Rhea 22132, 22133; MetaNetX MNXR101362

113. Maltose transport via PEP:Pyr PTS (periplasm) (MALTptspp)
   Maltose [periplasm] + Phosphoenolpyruvate [cytosol] => Maltose 6'-phosphate [cytosol] + Pyruvate [cytosol]
   Genes: KOCFGI_02813
   MetaNetX MNXR101363

114. Malate transport via proton symport (2 H) (periplasm) (MALt2_2pp)
   2 H+ [periplasm] + L-Malate [periplasm] => 2 H+ [cytosol] + L-Malate [cytosol]
   Genes: KOCFGI_04967
   Rhea 29339, 29340; MetaNetX MNXR101370

115. Succinate:malate antiporter (periplasm) (SUCMALtpp)
   L-Malate [periplasm] + Succinate [cytosol] <=> L-Malate [cytosol] + Succinate [periplasm]
   Rhea 29327, 29328; MetaNetX MNXR97456

116. Succinate transport via proton symport (2 H) (periplasm) (SUCCt2_2pp)
   2 H+ [periplasm] + Succinate [periplasm] => 2 H+ [cytosol] + Succinate [cytosol]
   Genes: KOCFGI_04967
   Rhea 29303, 29304; MetaNetX MNXR104620

117. Succinate:D-tartrate antiporter (periplasm) (SUCTARTtpp)
   Succinate [cytosol] + D-tartrate [periplasm] <=> Succinate [periplasm] + D-tartrate [cytosol]
   Rhea 34763, 34764; MetaNetX MNXR104642

118. D Tartrate facilitated transport periplasm (TARTRDtpp)
   D-tartrate [periplasm] <=> D-tartrate [cytosol]
   Genes: KOCFGI_04132
   Rhea 35199, 35200; MetaNetX MNXR104722

119. D-mannose transport via PEP:Pyr PTS (periplasm) (MANptspp)
   D-Mannose [periplasm] + Phosphoenolpyruvate [cytosol] => D-Mannose 6-phosphate [cytosol] + Pyruvate [cytosol]
   Genes: KOCFGI_02813
   MetaNetX MNXR101401

120. Melibiose transport in via antiport (periplasm) (MELIBt3ipp)
   H+ [periplasm] + Melibiose [cytosol] => H+ [cytosol] + Melibiose [periplasm]
   Genes: KOCFGI_00404 or KOCFGI_02471
   MetaNetX MNXR138588

121. Methanol reversible transport via diffusion (periplasm) (MEOHtrpp)
   Methanol [periplasm] <=> Methanol [cytosol]
   Genes: none (spontaneous)
   Rhea 34871, 34872; MetaNetX MNXR101464

122. L-methionine transport via ABC system (periplasm) (METabcpp)
   ATP [cytosol] + H2O [cytosol] + L-Methionine [periplasm] => ADP [cytosol] + H+ [cytosol] + L-Methionine [cytosol] + Phosphate [cytosol]
   Genes: KOCFGI_02746 or KOCFGI_02883 or (KOCFGI_02883 and KOCFGI_03986) or (KOCFGI_03984 and KOCFGI_03985) or (KOCFGI_01391 and KOCFGI_01393 and KOCFGI_01394 and KOCFGI_05305)
   Rhea 29779, 29780; MetaNetX MNXR101489

123. Methanesulfonate transport via ABC system (periplasm) (MSO3abcpp)
   ATP [cytosol] + H2O [cytosol] + Methanesulfonate [periplasm] => ADP [cytosol] + H+ [cytosol] + Methanesulfonate [cytosol] + Phosphate [cytosol]
   Genes: KOCFGI_04531 or KOCFGI_05154 or KOCFGI_06046 or (KOCFGI_04181 and KOCFGI_04182) or (KOCFGI_04182 and KOCFGI_05135) or (KOCFGI_04531 and KOCFGI_05313) or (KOCFGI_03980 and KOCFGI_03981 and KOCFGI_03982)
   MetaNetX MNXR101741

124. Passive diffusion (M_XYLtpp)
   M-Xylene [periplasm] <=> M-Xylene [cytosol]
   MetaNetX MNXR101794

125. Nickel transport out via antiport (periplasm) (NI2t4pp)
   H+ [periplasm] + Potassium [periplasm] + Nickel [cytosol] => H+ [cytosol] + Potassium [cytosol] + Nickel [periplasm]
   Genes: (KOCFGI_01681 and KOCFGI_01682) or (KOCFGI_02286 and KOCFGI_05837)
   MetaNetX MNXR101957

126. Nitrate transport via ABC system (periplasm) (NO3abcpp), EC 3.6.3.26
   ATP [cytosol] + H2O [cytosol] + Nitrate [periplasm] => ADP [cytosol] + H+ [cytosol] + Nitrate [cytosol] + Phosphate [cytosol]
   Genes: KOCFGI_05312 or (KOCFGI_04182 and KOCFGI_04802) or (KOCFGI_02248 and KOCFGI_04223 and KOCFGI_04361) or (KOCFGI_02248 and KOCFGI_04223 and KOCFGI_04385) or (KOCFGI_04223 and KOCFGI_04361 and KOCFGI_04803) or (KOCFGI_04223 and KOCFGI_04385 and KOCFGI_04803) or (KOCFGI_02248 and KOCFGI_04223 and KOCFGI_04361 and KOCFGI_04804) or (KOCFGI_02248 and KOCFGI_04223 and KOCFGI_04385 and KOCFGI_04804) or (KOCFGI_04223 and KOCFGI_04361 and KOCFGI_04803 and KOCFGI_04804) or (KOCFGI_04223 and KOCFGI_04385 and KOCFGI_04803 and KOCFGI_04804)
   Rhea 13181, 13182; MetaNetX MNXR101991